# Fatty acid metabolism - Thermococcus litoralis
KEGG pathway tlt01212
Organism: Thermococcus litoralis (Prokaryotes > Archaea > Methanobacteriota > Thermococcus)
Projected from a reference pathway through KEGG orthologs, so not all of it need apply to this organism.
Class: Pathway map

Reactions
  Acetoacetyl-[acp] => (3R)-3-Hydroxybutanoyl-[acyl-carrier protein]. (3R)-3-Hydroxybutanoyl-[acyl-carrier protein] + NADP+ <=> Acetoacetyl-[acp] + NADPH + H+ (R04533, EC 1.1.1.100). Catalysed by 3-oxoacyl-[acyl-carrier protein] reductase: OCC_02667, OCC_10905.
  3-Oxohexanoyl-[acp] => (3R)-3-Hydroxyhexanoyl-[acyl-carrier protein]. (3R)-3-Hydroxyhexanoyl-[acyl-carrier protein] + NADP+ <=> 3-Oxohexanoyl-[acp] + NADPH + H+ (R04953, EC 1.1.1.100). Catalysed by 3-oxoacyl-[acyl-carrier protein] reductase: OCC_02667, OCC_10905.
  3-Oxooctanoyl-[acp] => (3R)-3-Hydroxyoctanoyl-[acyl-carrier protein]. (3R)-3-Hydroxyoctanoyl-[acyl-carrier protein] + NADP+ <=> 3-Oxooctanoyl-[acp] + NADPH + H+ (R04536, EC 1.1.1.100). Catalysed by 3-oxoacyl-[acyl-carrier protein] reductase: OCC_02667, OCC_10905.
  3-Oxodecanoyl-[acp] => (3R)-3-Hydroxydecanoyl-[acyl-carrier protein]. (3R)-3-Hydroxydecanoyl-[acyl-carrier protein] + NADP+ <=> 3-Oxodecanoyl-[acp] + NADPH (R04534, EC 1.1.1.100). Catalysed by 3-oxoacyl-[acyl-carrier protein] reductase: OCC_02667, OCC_10905.
  3-Oxododecanoyl-[acp] => (3R)-3-Hydroxydodecanoyl-[acyl-carrier protein]. (3R)-3-Hydroxydodecanoyl-[acyl-carrier protein] + NADP+ <=> 3-Oxododecanoyl-[acp] + NADPH + H+ (R04964, EC 1.1.1.100). Catalysed by 3-oxoacyl-[acyl-carrier protein] reductase: OCC_02667, OCC_10905.
  3-Oxotetradecanoyl-[acp] => (3R)-3-Hydroxytetradecanoyl-[acyl-carrier protein]. (3R)-3-Hydroxytetradecanoyl-[acyl-carrier protein] + NADP+ <=> 3-Oxotetradecanoyl-[acp] + NADPH + H+ (R04566, EC 1.1.1.100). Catalysed by 3-oxoacyl-[acyl-carrier protein] reductase: OCC_02667, OCC_10905.
  3-Oxohexadecanoyl-[acp] => (3R)-3-Hydroxypalmitoyl-[acyl-carrier protein]. (3R)-3-Hydroxypalmitoyl-[acyl-carrier protein] + NADP+ <=> 3-Oxohexadecanoyl-[acp] + NADPH + H+ (R04543, EC 1.1.1.100). Catalysed by 3-oxoacyl-[acyl-carrier protein] reductase: OCC_02667, OCC_10905.
  3-Oxohexanoyl-CoA <=> Butanoyl-CoA + Acetyl-CoA. Acetyl-CoA + Butanoyl-CoA <=> CoA + 3-Oxohexanoyl-CoA (R01177, EC 2.3.1.9). Catalysed by acetyl-CoA C-acetyltransferase: OCC_11080.
  Acetoacetyl-CoA <=> Acetyl-CoA. 2 Acetyl-CoA <=> CoA + Acetoacetyl-CoA (R00238, EC 2.3.1.9). Catalysed by acetyl-CoA C-acetyltransferase: OCC_11080.
  3-Oxostearoyl-[acp] => (3R)-3-Hydroxyoctadecanoyl-[acyl-carrier protein]. 3-Oxostearoyl-[acp] + NADPH + H+ <=> (3R)-3-Hydroxyoctadecanoyl-[acyl-carrier protein] + NADP+ (R07763, EC 1.1.1.100). Catalysed by 3-oxoacyl-[acyl-carrier protein] reductase: OCC_02667, OCC_10905.
